Organism: Homo sapiens
Category: Metabolic

## Summary
A triglyceride (TG, triacylglycerol, TAG, or triacylglyceride) is an ester derived from glycerol and three fatty acids. Triglycerides are the main constituents of body fat in humans and other animals, as well as vegetable fat. They are also present in the blood to enable the bidirectional transference of adipose fat and blood glucose from the liver, and are a major component of human skin oils. (Wikipedia) De novo biosynthesis of triglycerides is also known as the phosphatidic acid pathway, and it is mainly associated with the liver and adipose tissue. All membrane-localized enzymes are coloured dark green in the image. First, dihydroxyacetone phosphate (or glycerone phosphate) from glycolysis is used by the cytosolic enzyme glycerol-3-phosphate dehydrogenase [NAD(+)] to synthesize sn-glycerol 3-phosphate. Second, the mitochondrial outer membrane enzyme glycerol-3-phosphate acyltransferase esterifies an acyl-group to the sn-1 position of sn-glycerol 3-phosphate to form 1-acyl-sn-glycerol 3-phosphate (lysophosphatidic acid or LPA). The next three steps are localized to the endoplasmic reticulum membrane. The enzyme 1-acyl-sn-glycerol-3-phosphate acyltransferase converts LPA into phosphatidic acid (1,2-diacyl-sn-glycerol 3-phosphate) by esterifying an acyl-group to the sn-2 position of the glycerol backbone. Next, magnesium-dependent phosphatidate phosphatase catalyzes the conversion of phosphatidic acid into diacylglycerol. Last, the enzyme diacylglycerol O-acyltransferase synthesizes triacylglycerol from diacylglycerol and a fatty acyl-CoA.

## Proteins
Glycerol-3-phosphate acyltransferase 1, mitochondrial (GPAM, Q9HCL2); Glycerol-3-phosphate dehydrogenase [NAD(+)], cytoplasmic (GPD1, P21695); 1-acyl-sn-glycerol-3-phosphate acyltransferase alpha (AGPAT1, Q99943); Diacylglycerol O-acyltransferase 1 (DGAT1, O75907); Phosphatidate phosphatase LPIN1 (LPIN1, Q14693)

## Metabolites
Arachidonyl-CoA; Coenzyme A; DG(16:1(9Z)/20:4(5Z,8Z,11Z,14Z)/0:0); Dihydroxyacetone phosphate; Eicosatetraenoyl-CoA; Glycerol 3-phosphate; Hydrogen Ion; LPA(16:1(9Z)/0:0); NAD; NADH; PA(16:1(9Z)/20:4(5Z,8Z,11Z,14Z)); Palmitoleyl-CoA; Phosphate; TG(16:1(9Z)/20:4(5Z,8Z,11Z,14Z)/20:4(8Z,11Z,14Z,17Z)); Water

## Reactions
1. NADH + Dihydroxyacetone phosphate + Hydrogen Ion => NAD + Glycerol 3-phosphate; catalysed by Glycerol-3-phosphate dehydrogenase [NAD(+)], cytoplasmic (GPD1)
2. Palmitoleyl-CoA + Glycerol 3-phosphate => Coenzyme A + LPA(16:1(9Z)/0:0); catalysed by Glycerol-3-phosphate acyltransferase 1, mitochondrial (GPAM)
3. LPA(16:1(9Z)/0:0) + Arachidonyl-CoA => Coenzyme A + PA(16:1(9Z)/20:4(5Z,8Z,11Z,14Z)); catalysed by 1-acyl-sn-glycerol-3-phosphate acyltransferase alpha (AGPAT1)
4. Water + PA(16:1(9Z)/20:4(5Z,8Z,11Z,14Z)) => DG(16:1(9Z)/20:4(5Z,8Z,11Z,14Z)/0:0) + Phosphate; catalysed by Phosphatidate phosphatase LPIN1 (LPIN1)
5. DG(16:1(9Z)/20:4(5Z,8Z,11Z,14Z)/0:0) + Eicosatetraenoyl-CoA => Coenzyme A + TG(16:1(9Z)/20:4(5Z,8Z,11Z,14Z)/20:4(8Z,11Z,14Z,17Z)); catalysed by Diacylglycerol O-acyltransferase 1 (DGAT1)

## Linked pathways
Glycolysis via Dihydroxyacetone phosphate

## References
PMID 18238778, PMID 21873652, PMID 16214399, PMID 8944226, PMID 24549054, PMID 7772607, PMID 14702039, PMID 17974005

Pathway: De Novo Triacylglycerol Biosynthesis TG(16:1(9Z)/20:4(5Z,8Z,11Z,14Z)/20:4(8Z,11Z,14Z,17Z)) (SMP0021490, PW022365)